B_fragilis_NCTC9343 (cumbof/muODE): NAD de novo biosynthesis III
Organism: an organism or community that the file does not name
6 reactions and 4 genes.

reaction | equation | compartment | EC | gene rule | PMID
ATP:nicotinamide-nucleotide adenylyltransferase | ATP + Nicotinamide ribonucleotide ⇌ NAD + PPi | cytosol | 2.7.7.18 | NC_003228_3_3437 | -
glycerone phosphate:iminosuccinate alkyltransferase (cyclizing) | Iminoaspartate + Glycerone-phosphate → 2 H2O + Phosphate + Quinolinate | cytosol | 2.5.1.72 | NC_003228_3_4301 | -
Nicotinate-nucleotide:pyrophosphate phosphoribosyltransferase (carboxylating) | H+ + PRPP + Quinolinate → CO2 + PPi + Nicotinate ribonucleotide | cytosol | 2.4.2.19 | NC_003228_3_1318 | -
ATP:nicotinamide-nucleotide adenylyltransferase | ATP + Nicotinate ribonucleotide ⇌ PPi + Deamido-NAD | cytosol | 2.7.7.18 | NC_003228_3_3437 | -
deamido-NAD+:ammonia ligase (AMP-forming) | ATP + NH3 + Deamido-NAD → 2 H+ + NAD + AMP + PPi | cytosol | 6.3.5.1 | NC_003228_3_2951 | -
Deamido-NAD+:L-glutamine amido-ligase (AMP-forming) | H2O + ATP + Deamido-NAD + L-Glutamine → 2 H+ + NAD + AMP + PPi + L-Glutamate | cytosol | 6.3.5.1 | NC_003228_3_2951 | -